Nucleotide excision repair - Klebsiella sp. PCX
KEGG pathway klx03420
Organism: Klebsiella sp. PCX (Prokaryotes > Bacteria > Enterobacteria > Klebsiella)
Derived from the reference map by orthology, which does not show that the pathway is active here.
Only part of this genome's gene assignments is listed here.
Class: Genetic Information Processing > Replication and repair

Nucleotide excision repair (NER) is a mechanism to recognize and repair bulky DNA damage caused by compounds, environmental carcinogens, and exposure to UV-light. In humans hereditary defects in the NER pathway are linked to at least three diseases: xeroderma pigmentosum (XP), Cockayne syndrome (CS), and trichothiodystrophy (TTD). The repair of damaged DNA involves at least 30 polypeptides within two different sub-pathways of NER known as transcription-coupled repair (TCR-NER) and global genome repair (GGR-NER). TCR refers to the expedited repair of lesions located in the actively transcribed strand of genes by RNA polymerase II (RNAP II). In GGR-NER the first step of damage recognition involves XPC-hHR23B complex together with XPE complex (in prokaryotes, uvrAB complex). The following steps of GGR-NER and TCR-NER are similar.

Genes
- ligA (GQR96_17795): DNA ligase (NAD+) [K01972; EC 6.5.1.2]
- ligB (GQR96_24070): DNA ligase (NAD+) [K01972; EC 6.5.1.2]
- polA (GQR96_00125): DNA polymerase I [K02335; EC 2.7.7.7]
- uvrB (GQR96_07695): excinuclease ABC subunit B [K03702]
- uvrC (GQR96_15875): excinuclease ABC subunit C [K03703]
- mfd (GQR96_09265): transcription-repair coupling factor (superfamily II helicase) [K03723; EC 5.6.2.4]
